blankName (QuantitativeBiology/ai-hackathon-humangem): Blood group biosynthesis
Organism: Homo sapiens
49 reactions and 16 genes.

- LacCer pool + UDP-N-acetylglucosamine -> H+ + lc3Cer + UDP in the Golgi apparatus. MAR08275 (EC 2.4.1.206), encoded by B3GNT5. KEGG R05971; MetaNetX MNXR96198.
- lc3Cer + UDP-galactose -> H+ + lc4Cer + UDP in the Golgi apparatus. MAR08276 (EC 2.4.1.-), encoded by B3GALT5. KEGG R06006; MetaNetX MNXR96167.
- GDP-L-fucose + lc4Cer -> GDP + H+ + type I H glycolipid in the Golgi apparatus. MAR08262 (EC 2.4.1.69), encoded by FUT1 or FUT2. MetaNetX MNXR99725.
- type I H glycolipid + UDP-N-acetyl-D-galactosamine -> H+ + type I A glycolipid + UDP in the Golgi apparatus. MAR08263, encoded by ABO. MetaNetX MNXR95168.
- GDP-L-fucose + type I A glycolipid -> fucacgalfucgalacglcgalgluside heparan sulfate + GDP + H+ in the Golgi apparatus. MAR08264 (EC 2.4.1.65), encoded by FUT5 or FUT6 or FUT3. KEGG R06162; MetaNetX MNXR99741.
- type I H glycolipid + UDP-galactose -> H+ + type I B glycolipid + UDP in the Golgi apparatus. MAR08267 (EC 2.4.1.40), encoded by ABO. MetaNetX MNXR95170.
- GDP-L-fucose + type I B glycolipid -> fucgalfucgalacglcgalgluside heparan sulfate + GDP + H+ in the Golgi apparatus. MAR08268 (EC 2.4.1.65), encoded by FUT5 or FUT6 or FUT3. KEGG R06162; MetaNetX MNXR99745.
- GDP-L-fucose + type I H glycolipid -> GDP + glycolipid + H+ in the Golgi apparatus. MAR08271 (EC 2.4.1.65), encoded by FUT5 or FUT6 or FUT3. MetaNetX MNXR99743.
- GDP-L-fucose + type I H glycolipid -> GDP + H+ + Leb Glycolipid in the Golgi apparatus. Fucosyltransferase 3 (Galactoside 3 (4)-L-Fucosyltransferase, Lewis Blood Group Included) 1 (EC 2.4.1.65), encoded by FUT3. PMID 12424536, 12493760, 1977660. MetaNetX MNXR99739.
- CMP-N-acetylneuraminate + lc4Cer -> acngalacglcgalgluside heparan sulfate + CMP + H+ in the Golgi apparatus. MAR08318 (EC 2.4.99.6), encoded by ST3GAL4 or ST3GAL3. MetaNetX MNXR104549.
- acngalacglcgalgluside heparan sulfate + GDP-L-fucose -> GDP + H+ + IV3Neu5Ac,III4Fuc-Lc4Cer in the Golgi apparatus. MAR08319, encoded by FUT3. MetaNetX MNXR99739.
- lc3Cer + UDP-galactose -> H+ + lactoneotetraosylceramide + UDP in the Golgi apparatus. MAR08277 (EC 2.4.1.-), encoded by B3GNT3. MetaNetX MNXR96173.
- lactoneotetraosylceramide + UDP-N-acetylglucosamine -> H+ + nLc5Cer + UDP in the Golgi apparatus. MAR08278 (EC 2.4.1.-), encoded by B3GNT2. MetaNetX MNXR96169.
- nLc5Cer [Golgi apparatus] + UDP-galactose [Golgi apparatus] -> H+ [Golgi apparatus] + nLc6Cer [cytosol] + UDP [Golgi apparatus]. MAR08279 (EC 2.4.1.-), encoded by B3GNT3. MetaNetX MNXR96177.
- nLc5Cer + UDP-galactose -> H+ + nLc6Cer + UDP in the Golgi apparatus. UDP-GlcNac:Betagal Beta-1, 3-N-Acetylglucosaminyltransferase 3, Golgi Apparatus, encoded by B3GNT3. PMID 10072769. MetaNetX MNXR96177.
- GDP-L-fucose + nLc6Cer -> GDP + H+ + VI2Fuc-nLc6 in the Golgi apparatus. MAR08291 (EC 2.4.1.69), encoded by FUT1 or FUT2. KEGG R06035; MetaNetX MNXR99731.
- UDP-N-acetyl-D-galactosamine + VI2Fuc-nLc6 -> acgalfucgalacglcgal14acglcgalgluside heparan sulfate + H+ + UDP in the Golgi apparatus. MAR08292 (EC 2.4.1.40), encoded by ABO. MetaNetX MNXR95178.
- acgalfucgalacglcgal14acglcgalgluside heparan sulfate + UDP-galactose -> galacgalfucgalacglcgal14acglcgalgluside heparan sulfate + H+ + UDP in the Golgi apparatus. MAR08293 (EC 2.4.1.-), encoded by B3GNT3. MetaNetX MNXR96179.
- galacgalfucgalacglcgal14acglcgalgluside heparan sulfate + GDP-L-fucose -> fucgalacgalfucgalacglcgal14acglcgalgluside heparan sulfate + GDP + H+ in the Golgi apparatus. MAR08294 (EC 2.4.1.69), encoded by FUT1 or FUT2. MetaNetX MNXR99733.
- fucgalacgalfucgalacglcgal14acglcgalgluside heparan sulfate + UDP-N-acetyl-D-galactosamine -> H+ + type IIIAb + UDP in the Golgi apparatus. MAR08295 (EC 2.4.1.40), encoded by ABO. MetaNetX MNXR95180.
- UDP-galactose + VI2Fuc-nLc6 -> galfucgalacglcgal14acglcgalgluside heparan sulfate + H+ + UDP in the Golgi apparatus. MAR08298 (EC 2.4.1.40), encoded by ABO. MetaNetX MNXR95182.
- GDP-L-fucose + VI2Fuc-nLc6 -> fucfucgalacglcgal14acglcgalgluside heparan sulfate + GDP + H+ in the Golgi apparatus. MAR08330 (EC 2.4.1.-), encoded by FUT9. MetaNetX MNXR99757.
- fucfucgalacglcgal14acglcgalgluside heparan sulfate + GDP-L-fucose -> fucfucfucgalacglcgal14acglcgalgluside heparan sulfate + GDP + H+ in the Golgi apparatus. MAR08331 (EC 2.4.1.-), encoded by FUT9. MetaNetX MNXR99759.
- nLc6Cer + UDP-N-acetylglucosamine -> H+ + nLc7Cer + UDP in the Golgi apparatus. MAR08305, encoded by B3GNT2. KEGG R05974; MetaNetX MNXR96171.
- nLc7Cer + UDP-galactose -> H+ + nLc8Cer + UDP in the Golgi apparatus. MAR08306 (EC 2.4.1.-), encoded by B3GNT3. KEGG R06097; MetaNetX MNXR96183.
- GDP-L-fucose + nLc8Cer -> fucgalacglc13galacglcgal14acglcgalgluside heparan sulfate + GDP + H+ in the Golgi apparatus. MAR08307 (EC 2.4.1.-), encoded by FUT9. MetaNetX MNXR99769.
- fucgalacglc13galacglcgal14acglcgalgluside heparan sulfate + GDP-L-fucose -> fucfucgalacglc13galacglcgal14acglcgalgluside heparan sulfate + GDP + H+ in the Golgi apparatus. MAR08308 (EC 2.4.1.-), encoded by FUT9. MetaNetX MNXR99747.
- fucfucgalacglc13galacglcgal14acglcgalgluside heparan sulfate + GDP-L-fucose -> fucfucfucgalacglc13galacglcgal14acglcgalgluside heparan sulfate + GDP + H+ in the Golgi apparatus. MAR08309 (EC 2.4.1.-), encoded by FUT9. MetaNetX MNXR99749.
- nLc6Cer + UDP-N-acetylglucosamine -> G00077 + H+ + UDP in the Golgi apparatus. MAR08316 (EC 2.4.1.150), encoded by GCNT2. KEGG R06189; MetaNetX MNXR100079.
- G00077 [Golgi apparatus] + UDP-galactose [Golgi apparatus] -> H+ [cytosol] + iso-nLc8Cer [cytosol] + UDP [Golgi apparatus]. MAR08317 (EC 2.4.1.-), encoded by B3GNT3. MetaNetX MNXR96181.
- G00077 + UDP-galactose -> H+ + UDP + I-Antigen in the Golgi apparatus. UDP-GlcNac:Betagal Beta-1, 3-N-Acetylglucosaminyltransferase 3, Golgi Apparatus, encoded by B3GNT3. PMID 10072769. MetaNetX MNXR96181.
- 2 GDP-L-fucose + I-Antigen -> fucfucgalacglcgalacglcgal14acglcgalgluside heparan sulfate + 2 GDP + 2 H+ in the Golgi apparatus. Galactoside 2-Alpha-L-Fucosyltransferase 1 (EC 2.4.1.69), encoded by FUT1. PMID 2118655. MetaNetX MNXR99731.
- fucfucgalacglcgalacglcgal14acglcgalgluside heparan sulfate + 2 UDP-galactose -> galgalfucfucgalacglcgalacglcgal14acglcgalgluside heparan sulfate + 2 H+ + 2 UDP in the Golgi apparatus. MAR08302 (EC 2.4.1.40), encoded by ABO. MetaNetX MNXR95184.
- GDP-L-fucose + nLc6Cer -> GDP + H+ + V3Fuc-nLc6Cer in the Golgi apparatus. MAR08332 (EC 2.4.1.-), encoded by FUT9. KEGG R06038; MetaNetX MNXR99761.
- GDP-L-fucose + V3Fuc-nLc6Cer -> fucfuc132galacglcgal14acglcgalgluside heparan sulfate + GDP + H+ in the Golgi apparatus. MAR08333 (EC 2.4.1.-), encoded by FUT9. MetaNetX MNXR99763.
- GDP-L-fucose + nLc6Cer -> GDP + H+ + III3Fuc-nLc6Cer in the Golgi apparatus. MAR08334 (EC 2.4.1.-), encoded by FUT9. KEGG R06230; MetaNetX MNXR99768.
- CMP-N-acetylneuraminate + nLc6Cer -> CMP + H+ + VI3NeuAc-nLc6Cer in the Golgi apparatus. MAR08337 (EC 2.4.99.10), encoded by ST3GAL6. KEGG R06037; MetaNetX MNXR104553.
- GDP-L-fucose + lactoneotetraosylceramide -> GDP + H+ + type II H glycolipid in the Golgi apparatus. MAR08280 (EC 2.4.1.69), encoded by FUT1 or FUT2. MetaNetX MNXR99727.
- type II H glycolipid + UDP-galactose -> galfuc12gal14acglcgalgluside heparan sulfate + H+ + UDP in the Golgi apparatus. MAR08281 (EC 2.4.1.40), encoded by ABO. MetaNetX MNXR95172.
- type II H glycolipid + UDP-N-acetyl-D-galactosamine -> acgalfuc12gal14acglcgalgluside heparan sulfate + H+ + UDP in the Golgi apparatus. MAR08284 (EC 2.4.1.40), encoded by ABO. MetaNetX MNXR95174.
- acgalfuc12gal14acglcgalgluside heparan sulfate + UDP-galactose -> galacgalfuc12gal14acglcgalgluside heparan sulfate + H+ + UDP in the Golgi apparatus. MAR08285 (EC 2.4.1.-), encoded by B3GNT3. MetaNetX MNXR96175.
- galacgalfuc12gal14acglcgalgluside heparan sulfate + GDP-L-fucose -> GDP + H+ + type III H glycolipid in the Golgi apparatus. MAR08286 (EC 2.4.1.69), encoded by FUT1 or FUT2. MetaNetX MNXR99729.
- type III H glycolipid + UDP-N-acetyl-D-galactosamine -> H+ + type III A glycolipid + UDP in the Golgi apparatus. MAR08288 (EC 2.4.1.40), encoded by ABO. KEGG R06197; MetaNetX MNXR95176.
- GDP-L-fucose + type II H glycolipid -> GDP + glycolipid + H+ in the Golgi apparatus. MAR08287 (EC 2.4.1.-), encoded by FUT9. MetaNetX MNXR99755.
- GDP-L-fucose + type II H glycolipid -> GDP + H+ + Ley Glycolipid in the Golgi apparatus. Alpha- (1, 3)-Fucosyltransferase (EC 2.4.1.152), encoded by FUT9. PMID 10386598. MetaNetX MNXR99751.
- GDP-L-fucose + lactoneotetraosylceramide -> GDP + H+ + lacto-N-fucopentaosyl-III-ceramide in the Golgi apparatus. MAR08322 (EC 2.4.1.-), encoded by FUT9. MetaNetX MNXR99751.
- CMP-N-acetylneuraminate + lactoneotetraosylceramide -> CMP + H+ + sialyl-3-paragloboside in the Golgi apparatus. MAR08325 (EC 2.4.99.10), encoded by ST3GAL6. MetaNetX MNXR104551.
- GDP-L-fucose + sialyl-3-paragloboside -> GDP + H+ + IV3NeuAc,III3Fuc-nLc4Cer in the Golgi apparatus. MAR08326 (EC 2.4.1.-), encoded by FUT9. KEGG R06075; MetaNetX MNXR99753.
- CMP-N-acetylneuraminate + sialyl-3-paragloboside -> 3,8-LD1 + CMP + H+ in the Golgi apparatus. MAR08327 (EC 2.4.99.-), encoded by ST8SIA5. KEGG R06032; MetaNetX MNXR104590.